AGORA2 Bacillus atrophaeus ATCC 49822 2: Miscellaneous
Organism: Bacillus atrophaeus ATCC 49822 2
18 reactions and 42 genes.

1. alpha-amino acid:NADP+ oxidoreductase (deaminating) (AAMNAOR)
   alpha-Amino acid + H2O + NADP+ ⇌ 2-Oxocarboxylate + NADPH + Ammonium  (cytosol)
   Genes: WP_003325501.1 or BATR8222_RS04685

2. L-amino-aicd:NAD+ oxidoreductase (deaminating) (LAAOR)
   H2O + L-2-Amino acid + NAD+ ⇌ 2-Oxocarboxylate + NADH + Ammonium  (cytosol)
   Genes: WP_003325501.1 or BATR8222_RS04685

3. D-Amino acid:pyruvate aminotransferase (PYRAT)
   D-Amino acid + H+ + Pyruvate ⇌ 2-Oxocarboxylate + D-alanine  (cytosol)
   Genes: WP_003327785.1

4. ADP:alpha-D-aldose-1-phosphate adenylyltransferase (AAPAT)
   ADP + beta-L-Aldose 1-phosphate ⇌ ADP-aldose + phosphate  (cytosol)
   Genes: WP_003327643.1 or WP_003329011.1

5. Amide hydrolase (AMDH)
   Amide + H2O ⇌ R total + Ammonium  (cytosol)
   Genes: (BATR8222_RS01660 or WP_003329038.1 or BATR8222_RS06380 or WP_003325747.1) or BATR8222_RS14085 or (BATR8222_RS12585 or WP_003327891.1)

6. cyclic 2,3-diphosphoglycerate synthase (CSDPGS)
   2,3-bisphosphonato-D-glycerate(5-) + ATP + H+ ⇌ ADP + Cyclic 2,3-bisphospho-D-glycerate + phosphate  (cytosol)
   Genes: ispF [WP_003328312.1] or BATR8222_RS20315

7. D-Glyceraldehyde 3-phosphate phosphatase (GLYALDPP)
   L-arginine + Glyceraldehyde 3-phosphate ⇌ H+ + L-N2-(2-Carboxyethyl)arginine + phosphate  (cytosol)
   Genes: AAHT65_RS04425 [WP_003326527.1] or BATR8222_RS10490 or murA [WP_003326563.1] or BATR8222_RS10320

8. Carboxylic Acid Dissociation (H2CO3D), EC 4.2.1.1
   CO2 + H2O ⇌ H+ + Bicarbonate  (cytosol)
   Genes: WP_003324937.1 or BATR8222_RS07375 or BATR8222_RS19030 or WP_003326806.1

9. Peptidylproline Cis-Trans-Isomerase (HMR_9492), EC 5.2.1.8
   Peptidylproline-(Omega=0) ⇌ Peptidylproline-(Omega=180)  (cytosol)
   Genes: WP_034718191.1

10. Peptide-L-Aspartate, 2-Oxoglutarate:Oxygen Oxidoreductase (3-Hydroxylating) (HMR_9532), EC 1.14.11.16
   Peptide-L-Aspartate + 2-Oxoglutarate + O2 → Peptide-3-Hydroxy-L-Aspartate + CO2 + Succinate  (cytosol)
   Genes: WP_004430374.1

11. alcohol:NAD+ oxidoreductase (OHNADOR)
   2-Hydroxymethylnaphthalene + NAD+ ⇌ 2-Naphthaldehyde + H+ + NADH  (cytosol)
   Genes: BATR8222_RS19325 or WP_003327219.1 or WP_003326009.1 or WP_003327856.1 or WP_003327930.1

12. alcohol:NAD+ oxidoreductase (OHOR)
   1-Hydroxymethylnaphthalene + NAD+ ⇌ 1-Naphthaldehyde + H+ + NADH  (cytosol)
   Genes: WP_003326009.1 or WP_003327930.1 or WP_003327856.1 or BATR8222_RS19325 or WP_003327219.1

13. primary_alcohol:NAD+ oxidoreductase (POHNADOR)
   Primary alcohol + NAD+ ⇌ Aldehyde + H+ + NADH  (cytosol)
   Genes: WP_003326009.1 or WP_003327930.1 or WP_003327856.1 or BATR8222_RS19325 or WP_003327219.1

14. [Acetyl-CoA carboxylase] phosphate phosphohydrolase (PPH)
   [Acetyl-CoA carboxylase] phosphate + H2O ⇌ [Acetyl-CoA carboxylase] + H+ + phosphate  (cytosol)
   Genes: WP_003326545.1 or WP_004430470.1

15. Peroxidase (Multiple Substrates) (PRDX), EC 1.11.1.21, 1.11.1.6, 1.11.1.7
   Hydrogen peroxide + methanol → formaldehyde + 2 H2O  (cytosol)
   Genes: (BATR8222_RS13865 or AAHT65_RS19515 [WP_003325485.1] or BATR8222_RS09590 or WP_013390447.1 or WP_003326343.1 or BATR8222_RS15825) or WP_003325989.1

16. Secondary_alcohol:NAD+ oxidoreductase (SOHOR)
   Secondary alcohol + NAD+ ⇌ H+ + Ketone + NADH  (cytosol)
   Genes: WP_003327219.1 or BATR8222_RS19325 or WP_003327856.1 or WP_003327930.1 or WP_003326009.1

17. CTP:D-Tagatose 6-Phosphate 1-Phosphotransferase (r0610)
   D-tagatofuranose 6-phosphate(2-) + CTP ⇌ D-tagatofuranose 1,6-bisphosphate(4-) + CDP + H+  (cytosol)
   Genes: BATR8222_RS05305 or BATR8222_RS17060 or BATR8222_RS17065 or WP_003328098.1

18. ITP:D-Tagatose 6-Phosphate 1-Phosphotransferase (r0611)
   D-tagatofuranose 6-phosphate(2-) + ITP(3-) ⇌ D-tagatofuranose 1,6-bisphosphate(4-) + H+ + IDP(3-)  (cytosol)
   Genes: BATR8222_RS17060 or BATR8222_RS17065 or WP_003328098.1 or BATR8222_RS05305

Genes: WP_003325501.1, BATR8222_RS04685, WP_003327643.1, WP_003329011.1, BATR8222_RS01660, WP_003329038.1, BATR8222_RS06380, WP_003325747.1, BATR8222_RS14085, BATR8222_RS12585, WP_003327891.1, ispF, BATR8222_RS20315, AAHT65_RS04425, BATR8222_RS10490, murA, BATR8222_RS10320, WP_003324937.1, BATR8222_RS07375, BATR8222_RS19030, WP_003326806.1, WP_034718191.1, WP_004430374.1, BATR8222_RS19325, WP_003327219.1, WP_003326009.1, WP_003327856.1, WP_003327930.1, WP_003326545.1, WP_004430470.1, BATR8222_RS13865, AAHT65_RS19515, BATR8222_RS09590, WP_013390447.1, WP_003326343.1, BATR8222_RS15825, WP_003325989.1, WP_003327785.1, BATR8222_RS05305, BATR8222_RS17060, BATR8222_RS17065, WP_003328098.1